119856.8 (emmamglass/Bacterial_Pathogens_GENRE_Database): Steroid biosynthesis
Organism: Francisella tularensis subsp. tularensis
4 reactions and 1 gene.
The model file names no subsystems; reactions are grouped by the subsystem or pathway that their identifiers have in BiGG, VMH, KEGG or MetaCyc, so a group may be only a fragment of its pathway.
Gene identifiers with a prefix, such as hch:HCH_01597, appear to be sequence matches in KEGG and can belong to other species.

- Episterol + NADP ⇌ 5-Dehydroepisterol + NADPH + H+ in the cytosol. 5alpha-cholest-7-en-3beta-ol, NAD(P)H:oxygen 5-oxidoreductase (EC 1.14.21.6), encoded by hch:HCH_01597.
- Episterol ⇌ 2 H+ + 5-Dehydroepisterol in the cytosol. R07491 (EC 1.14.21.6, 1.3.3.-), encoded by hch:HCH_01597.
- delta7-Avenasterol ⇌ 5-Dehydroavenasterol + 2 H+ in the cytosol. rxn07317 (EC 1.14.21.6), encoded by hch:HCH_01597.
- Lathosterol + NADPH + O2 + H+ → Provitamin D3 + 2 H2O + NADP in the cytosol. Delta7-Sterol-C5(6)-Desaturase (EC 1.14.21.6), encoded by hch:HCH_01597.